Lysine biosynthesis in Prevotella sp. CAG:386
Subsystem of 1262925.0 (lanl/friendlyNets), a genome-scale metabolic model of Prevotella sp. CAG:386. It holds 14 reactions and 9 genes.
The model file names no subsystems; reactions are grouped by the subsystem or pathway that their identifiers have in BiGG, VMH, KEGG or MetaCyc, so a group may be only a fragment of its pathway.

- Pyruvate + L-Aspartate4-semialdehyde <-> (2S,4S)-4-Hydroxy-2,3,4,5-tetrahydrodipicolinate + H2O + H+ in the cytosol. L-aspartate-4-semialdehyde hydro-lyase [adding pyruvate and cyclizing; (2S,4S)-4-hydroxy-2,3,4,5-tetrahydrodipicolinate-forming] (EC 4.3.3.7), encoded by CDC25282.1.
- H2O + NADP + tetrahydrodipicolinate <-> NADPH + H+ + (2S,4S)-4-Hydroxy-2,3,4,5-tetrahydrodipicolinate in the cytosol. 2,3,4,5-tetrahydrodipicolinate:NADP+ 4-oxidoreductase, encoded by CDC26094.1.
- H2O + NAD + tetrahydrodipicolinate <-> NADH + H+ + (2S,4S)-4-Hydroxy-2,3,4,5-tetrahydrodipicolinate in the cytosol. 2,3,4,5-tetrahydrodipicolinate:NAD+ 4-oxidoreductase (EC 1.17.1.8), encoded by CDC26094.1.
- LL-2,6-Diaminopimelate <-> meso-2,6-Diaminopimelate in the cytosol. LL-2,6-Diaminoheptanedioate 2-epimerase (EC 5.1.1.7), encoded by CDC24420.1.
- UDP-N-acetylmuramoyl-L-alanyl-D-glutamate + ATP + meso-2,6-Diaminopimelate -> UDP-N-acetylmuramoyl-L-alanyl-D-gamma-glutamyl-meso-2-6-diaminopimelate + ADP + Phosphate + H+ in the cytosol. UDP-N-acetylmuramoyl-L-alanyl-D-glutamate:(L)-meso-2,6-diaminoheptanedioate gamma-ligase (ADP-forming) (EC 6.3.2.13), encoded by CDC29106.1.
- ATP + Ala-Ala + UDP-N-acetylmuramoyl-L-alanyl-D-gamma-glutamyl-meso-2-6-diaminopimelate -> ADP + Phosphate + H+ + UDP-N-acetylmuramoyl-L-alanyl-D-glutamyl-6-carboxy-L-lysyl-D-alanyl- D-alanine in the cytosol. UDP-N-acetylmuramoyl-L-alanyl-D-glutamyl-meso-2,6-diaminoheptanedioate:D-alanyl-D-alanine ligase(ADP-forming) (EC 6.3.2.10, 6.3.2.15), encoded by CDC24883.1 or CDC25908.1.
- H2O + NADP + meso-2,6-Diaminopimelate <-> L-2-Amino-6-oxopimelate + NADPH + NH3 + H+ in the cytosol. meso-2,6-diaminoheptanedioate:NADP+ oxidoreductase (deaminating) (EC 1.4.1.16), encoded by CDC25216.1.
- L-2-Amino-6-oxopimelate -> H2O + H+ + tetrahydrodipicolinate in the cytosol. rxn03012 (EC 3.5.99.-), no gene assigned.
- NADP + tetrahydrodipicolinate <-> NADPH + H+ + Dihydrodipicolinate in the cytosol. 2,3,4,5-Tetrahydrodipicolinate:NADP+ oxidoreductase (EC 1.3.1.26), encoded by CDC26094.1.
- H2O + Acetyl-CoA + tetrahydrodipicolinate -> CoA + L-2-Acetamido-6-oxopimelate in the cytosol. Acetyl-CoA:L-2,3,4,5-tetrahydrodipicolinate N2-acetyltransferase (EC 2.3.1.89), no gene assigned.
- L-2-Acetamido-6-oxopimelate + L-Glutamate -> N-acetyl-LL-2,6-diaminopimelate + 2-Oxoglutarate in the cytosol. Acetyl-L,L-diaminopimelate aminotransferase (EC 2.6.1.-), no gene assigned.
- 2-Oxoglutarate + LL-2,6-Diaminopimelate -> tetrahydrodipicolinate + H2O + L-Glutamate + H+ in the cytosol. LL-2,6-diaminoheptanedioate:2-oxoglutarate aminotransferase (EC 2.6.1.83), encoded by CDC24419.1.
- H2O + N-acetyl-LL-2,6-diaminopimelate -> Acetate + LL-2,6-Diaminopimelate in the cytosol. N6-Acetyl-LL-2,6-diaminoheptanedioate amidohydrolase (EC 3.5.1.47), no gene assigned.
- H+ + meso-2,6-Diaminopimelate -> L-Lysine + CO2 in the cytosol. meso-2,6-diaminoheptanedioate carboxy-lyase (L-lysine-forming) (EC 4.1.1.20), encoded by CDC24408.1.

Genes: CDC24420.1, CDC29106.1, CDC25216.1, CDC24408.1, CDC24419.1, CDC24883.1, CDC25908.1, CDC26094.1, CDC25282.1